Lysine metabolism in Escherichia coli KTE26
Subsystem of AGORA2 Escherichia coli KTE26, a genome-scale metabolic model of Escherichia coli KTE26, version 2.01. It holds 21 reactions and 24 genes.

1. Lysine biosynthesis AAA pathway 2/AcetylCoA to Lysine (ACCOALYS2)
   N2-Acetyl-L-aminoadipyl-delta-phosphate + NADPH => N2-Acetyl-L-aminoadipate semialdehyde + NADP+ + phosphate  (cytosol)
   Genes: WEK_RS04520 or WP_001289182.1 or WP_000799946.1

2. N2-(D-1-carboxylethyl)-L-lysine:NADP+ oxidoreductase (L-lysine-forming) (CELYSOR)
   H2O + Lysopine + NADP+ <=> H+ + L-lysine + NADPH + Pyruvate  (cytosol)
   Genes: WEK_RS20785 or WP_001304841.1

3. Lysine 2,3-aminomutase (EC 5.4.3.2) (LYSAM)
   L-lysine <=> (3S)-3,6-Diaminohexanoate  (cytosol)
   Genes: WEK_RS00810

4. lysine decarboxylase (LYSDC), EC 4.1.1.18
   H+ + L-lysine => 1,5-Diaminopentane + CO2  (cytosol)
   Genes: (WP_000978649.1 or WP_001295380.1) or WEK_RS00890 or WEK_RS21950

5. Cadaverine aminotranferase (DAPAT)
   1,5-Diaminopentane + 2-Oxoglutarate => L-glutamate + H2O + H+ + Piperideine  (cytosol)

6. 5-aminopentanoate:2-oxoglutarate aminotransferase (APTNAT), EC 2.6.1.48
   5-Aminopentanoate + 2-Oxoglutarate <=> L-glutamate + 5-Oxopentanoate  (cytosol)

7. succinyldiaminopimelate transaminase (SDPTA), EC 2.6.1.17
   2-Oxoglutarate + N-Succinyl-LL-2,6-diaminoheptanedioate <=> L-glutamate + N-Succinyl-2-L-amino-6-oxoheptanedioate  (cytosol)
   Genes: 1169345.3.4062_8.peg

8. glutarate-semialdehyde:NAD+ oxidoreductase (OXPTNDH), EC 1.2.1.20
   H2O + NAD+ + 5-Oxopentanoate <=> Glutarate + 2 H+ + NADH  (cytosol)

9. glutaryl-CoA synthetase (GLCOAS), EC 6.2.1.6
   ATP + CoA + Glutarate => ADP + glutaryl-CoA(5-) + phosphate  (cytosol)

10. Piperideine dehydrogenase (PPRDNDH), EC 1.5.1
   2 H2O + NAD+ + Piperideine => 5-Aminopentanoate + H+ + NADH  (cytosol)

11. Lysine racemase (LYSR)
   L-lysine <=> D-lysine  (cytosol)
   Genes: WEK_RS10250 or WEK_RS02255

12. D-2,6-Diaminohexanoic acid 5,6-aminomutase (DAHAM)
   D-lysine <=> 2,5-Diaminohexanoate  (cytosol)
   Genes: WP_000045291.1

13. 4-hydroxy-tetrahydrodipicolinate synthase (4HTHDS)
   L-Aspartate 4-semialdehyde + Pyruvate <=> 4-hydroxy-tetrahydrodipicolinate + H2O + H+  (cytosol)
   Genes: 1169345.3.3026.peg

14. 4-hydroxy-tetrahydrodipicolinate reductase (4HTHDR)
   4-hydroxy-tetrahydrodipicolinate + H+ + NADH <=> H2O + NAD+ + 2,3,4,5-Tetrahydrodipicolinate  (cytosol)
   Genes: 1169345.3.299.peg

15. tetrahydrodipicolinate succinylase (THDPS), EC 2.3.1.117
   H2O + Succinyl-CoA + 2,3,4,5-Tetrahydrodipicolinate => CoA + N-Succinyl-2-L-amino-6-oxoheptanedioate  (cytosol)
   Genes: 1169345.3.438.peg

16. N-acetyl-L,L-diaminopimelate deacetylase (DAPDA), EC 3.5.1.47
   H2O + N6-Acetyl-LL-2,6-diaminoheptanedioate <=> LL-2,6-Diaminoheptanedioate + Acetate  (cytosol)
   Genes: 1169345.3.4573_17.peg

17. diaminopimelate epimerase (DAPE), EC 5.1.1.7
   LL-2,6-Diaminoheptanedioate <=> meso-2,6-Diaminoheptanedioate  (cytosol)
   Genes: WEK_RS02425 or WP_001160654.1

18. diaminopimelate decarboxylase (DAPDC), EC 4.1.1.20
   meso-2,6-Diaminoheptanedioate + H+ => CO2 + L-lysine  (cytosol)
   Genes: 1169345.3.2718_21.peg or 1169345.3.4590_22.peg

19. HMR 6975 (HMR_6975), EC 2.1.1.43
   S-Adenosyl-L-methionine + Peptidyl-L-lysine => Protein N6-Methyl-L-Lysine + S-Adenosyl-L-homocysteine  (cytosol)
   Genes: WEK_RS10785

20. S-Adenosyl-L-Methionine:Cytochrome-C-L-Lysine N6-Methyltransferase (HMR_6976), EC 2.1.1.43
   Protein N6-Methyl-L-Lysine + S-Adenosyl-L-methionine => Protein N6,N6-dimethyl-L-lysine + S-Adenosyl-L-homocysteine  (cytosol)
   Genes: WEK_RS10785

21. succinyl-diaminopimelate desuccinylase (SDPDS), EC 3.5.1.18
   H2O + N-Succinyl-LL-2,6-diaminoheptanedioate => LL-2,6-Diaminoheptanedioate + Succinate  (cytosol)
   Genes: 1169345.3.3019.peg